One subsystem of AGORA2 Kocuria palustris PEL, a genome-scale metabolic model of Kocuria palustris PEL, version 2.01: 34 reactions and 27 genes.
Reactions are grouped by the subsystem they have in other AGORA2 strains.

reaction | equation | compartment | EC | gene rule | PMID
3-hydroxyisobutyryl-CoA hydrolase | (S)-3-Hydroxyisobutyryl-CoA + H2O -> 3-hydroxy-2-methylpropanoate + CoA + H+ | cytoplasm | 3.1.2.4 | g.25806.CDS.565 or g.25806.CDS.565 | -
3 hydroxyisobutyrate dehydrogenase | 3-hydroxy-2-methylpropanoate + NAD+ -> 2-methyl-3-oxopropanoate + H+ + NADH | cytoplasm | 1.1.1.31 | g.25806.CDS.831 or g.25806.CDS.1954 | -
methylmalonate-semialdehyde dehydrogenase | 2-methyl-3-oxopropanoate + CoA + NAD+ -> CO2 + NADH + Propanoyl-CoA | cytoplasm | 1.2.1.27 | g.25806.CDS.12 | -
3-methylbutanoyl-CoA:enzyme N6-(dihydrolipoyl)lysine | dihydrolipoamide + Isovaleryl-CoA <-> S-(2-Methylbutanoyl)-dihydrolipoamide + CoA | cytoplasm | 2.3.1.168 | g.25806.CDS.1743 | -
(S)-2-methylbutanoyl-CoA:enzyme N6-(dihydrolipoyl)lysine S-(2-methylbutanoyl)transferase | 2-methylbutanoyl-CoA(4-) + dihydrolipoamide <-> S-(2-Methylbutanoyl)-dihydrolipoamide + CoA | cytoplasm | 2.3.1.168 | g.25806.CDS.1743 | -
acyl-CoA dehydrogenase (Isobutiryl-CoA) | 2 isobutyryl-CoA(4-) + O2 -> 2 2-Methylprop-2-enoyl-CoA + 2 H2O | cytoplasm | 1.3.8.1 | g.25806.CDS.1883 | -
2-Methylpropanoyl-coa[c]:(acceptor) 2,3-oxidoreductase | FAD + isobutyryl-CoA(4-) <-> 2-Methylprop-2-enoyl-CoA + FADH2 | cytoplasm | 1.3.8.1, 1.3.8.7, 1.3.99.12 | g.25806.CDS.1468 | -
dihydroxy-acid dehydratase (2,3-dihydroxy-3-methylbutanoate) | (R)-2,3-Dihydroxy-3-methylbutanoate -> 3-methyl-2-oxobutanoate + H2O | cytoplasm | 4.2.1.9 | 1236550.3.504.peg | -
3-methyl-2-oxobutanoate synthase | 3-Carboxy-3-hydroxy-4-methylpentanoate + CoA + H+ <-> 3-methyl-2-oxobutanoate + Acetyl-CoA + H2O | cytoplasm | 2.3.3.13, 4.1.3.12 | 1236550.3.52.peg | -
Valine Transaminase | 2-Oxoglutarate + L-valine <-> 3-methyl-2-oxobutanoate + L-glutamate | cytoplasm | 2.6.1.42, 2.6.1.6 | 1236550.3.1651_18.peg | -
Isoleucine Transaminase | 2-Oxoglutarate + L-isoleucine <-> 3-methyl-2-oxopentanoate + L-glutamate | cytoplasm | 2.6.1.42 | 1236550.3.1651_18.peg | -
2-oxoisovalerate dehydrogenase (acylating; 3-methyl-2-oxopentanoate) | 3-methyl-2-oxopentanoate + CoA + NAD+ -> 2-methylbutanoyl-CoA(4-) + CO2 + NADH | cytoplasm | 1.2.1.25 | - | -
(S)-2-methylbutanoyl-coa[c]:acceptor 2,3-oxidoreductase | 2-methylbutanoyl-CoA(4-) + FAD <-> 2-methylcrotonoyl-CoA(4-) + FADH2 | cytoplasm | 1.3.8.1, 1.3.8.7, 1.3.99.12 | g.25806.CDS.1468 | -
(S)-2-methylbutanoyl-CoA:oxygen 2,3-oxidoreductase | 2 2-methylbutanoyl-CoA(4-) + O2 -> 2 2-methylcrotonoyl-CoA(4-) + 2 H2O | cytoplasm | 1.3.8.1 | g.25806.CDS.1883 | -
Leucine Transaminase | 2-Oxoglutarate + L-leucine <-> 4-methyl-2-oxopentanoate + L-glutamate | cytoplasm | 2.6.1.42, 2.6.1.6, 2.6.1.67 | 1236550.3.1651_18.peg | -
2-methylpropanoyl-coa[c]:enzyme N6-(dihydrolipoyl)lysine | dihydrolipoamide + isobutyryl-CoA(4-) <-> S-(2-Methylpropanoyl)-dihydrolipoamide + CoA | cytoplasm | 2.3.1.168 | g.25806.CDS.1743 | -
(2R,3S)-3-methylmalate:NAD+ oxidoreductase | D-erythro-3-Methylmalate + NAD+ -> 2-Oxobutanoate + CO2 + NADH | cytoplasm | - | 1236550.3.1650.peg | -
(S)-2-Aceto-2-hydroxybutanoate pyruvate-lyase (carboxylating) | 2-Oxobutanoate + Hydroxy ethyl Thiamin diphosphate <-> (S)-2-Aceto-2-hydroxybutanoate + Thiamine diphosphate | cytoplasm | 2.2.1.6 | 1236550.3.1645_6.peg or 1236550.3.1646_7.peg | -
(S)-2-Aceto-2-hydroxybutanoate isomerase | (S)-2-Aceto-2-hydroxybutanoate <-> (R)-3-Hydroxy-3-methyl-2-oxopentanoate | cytoplasm | 1.1.1.86, 5.4.99.3 | g.25806.CDS.1892 or g.25806.CDS.1892 | -
(R)-2,3-Dihydroxy-3-methylpentanoate:NADP+ oxidoreductase | (R)-2,3-Dihydroxy-3-methylpentanoate + NADP+ <-> (R)-3-Hydroxy-3-methyl-2-oxopentanoate + H+ + NADPH | cytoplasm | 1.1.1.86 | g.25806.CDS.1892 or g.25806.CDS.1892 | -
ketol-acid reductoisomerase (2-Acetolactate) | (S)-2-Aceto-2-hydroxybutanoate + H+ + NADPH <-> (R)-2,3-Dihydroxy-3-methylpentanoate + NADP+ | cytoplasm | 1.1.1.86 | 1236550.3.1647.peg | -
Dihydroxy-acid dehydratase (2,3-dihydroxy-3-methylpentanoate) | (R)-2,3-Dihydroxy-3-methylpentanoate -> 3-methyl-2-oxopentanoate + H2O | cytoplasm | 4.2.1.9 | 1236550.3.504.peg | -
pyruvatethiamin diphosphate acetaldehydetransferase | H+ + Pyruvate + Thiamine diphosphate -> CO2 + Hydroxy ethyl Thiamin diphosphate | cytoplasm | 2.2.1.6 | 1236550.3.peg.1645 or 1236550.3.peg.1646 | -
2-Acetolactate pyruvate-lyase (carboxylating) | (S)-2-Acetolactate + Thiamine diphosphate <-> Hydroxy ethyl Thiamin diphosphate + Pyruvate | cytoplasm | 2.2.1.6 | 1236550.3.1645_6.peg or 1236550.3.1646_7.peg | -
Lipoamide synthase | S-Acetyldihydrolipoamide + Thiamine diphosphate -> Hydroxy ethyl Thiamin diphosphate + lipoamide | cytoplasm | 1.2.4.1 | g.25806.CDS.1158 or (g.25806.CDS.117 and g.25806.CDS.253) | -
3-isopropylmalate dehydrogenase (EC 1.1.1.85) | 3-Carboxy-2-hydroxy-4-methylpentanoate + NAD+ <-> 3-Carboxy-4-methyl-2-oxopentanoate + H+ + NADH | cytoplasm | 1.1.1.85 | 1236550.3.1650.peg | -
2-Oxo-4-methyl-3-carboxypentanoate decarboxylation | 3-Carboxy-4-methyl-2-oxopentanoate + H+ -> 4-methyl-2-oxopentanoate + CO2 | cytoplasm | 1.1.1.85 | - | -
3-isopropylmalate dehydratase | 3-Carboxy-2-hydroxy-4-methylpentanoate <-> 2-Isopropylmaleate + H2O | cytoplasm | 4.2.1.33 | 1236550.3.1657_15.peg or 1236550.3.1658_16.peg | -
2-isopropylmalate hydratase | 2-Isopropylmaleate + H2O <-> 3-Carboxy-3-hydroxy-4-methylpentanoate | cytoplasm | 4.2.1.33 | 1236550.3.1657_15.peg or 1236550.3.1658_16.peg | -
ketol-acid reductoisomerase (2,3-dihydroxy-3-methylbutanoate) | (R)-2,3-Dihydroxy-3-methylbutanoate + NADP+ <-> (S)-2-Acetolactate + H+ + NADPH | cytoplasm | 1.1.1.86 | 1236550.3.1647.peg | -
(S)-2-Acetolactate isomerase | (S)-2-Acetolactate <-> 2-Oxo-3-hydroxyisovalerate | cytoplasm | 5.4.99.3, 1.1.1.86 | 1236550.3.1647.peg | -
ketol-acid reductoisomerase (2,3-dihydroxy-3-methylbutanoate) | (R)-2,3-Dihydroxy-3-methylbutanoate + NADP+ <-> 2-Oxo-3-hydroxyisovalerate + H+ + NADPH | cytoplasm | 1.1.1.86 | 1236550.3.1647.peg | -
2-Methylacetyl-CoA thiolase | 2-methylacetoacetyl-CoA(4-) + CoA -> Acetyl-CoA + Propanoyl-CoA | cytoplasm | 2.3.1.16 | g.25806.CDS.1996 or g.25806.CDS.1390 or g.25806.CDS.1498 or g.25806.CDS.437 or g.25806.CDS.1576 | -
methylmalonate-semialdehyde dehydrogenase (malonic semialdehyde) | CoA + 3-oxopropanoate + NAD+ -> Acetyl-CoA + CO2 + NADH | cytoplasm | 1.2.1.27 | g.25806.CDS.12 | -

Subsystem: Valine, leucine, and isoleucine metabolism